filtered-Reactions.tbl (DriesClose/Validation-PaRMMoSaHN): erythritol biosynthesis II
Organism: an organism or community that the file does not name
4 reactions and 3 genes.

1. Ethanol:NADP+ oxidoreductase (rxn00536_c0), EC 1.1.1.2
   NADP + Ethanol ⇌ H+ + NADPH + Acetaldehyde  (cytosol)
   Genes: EGBHEG_00935 or EGBHEG_03285
   KEGG R00746; MetaNetX MNXR95726

2. Glycerol:NADP+ oxidoreductase (rxn00765_c0), EC 1.1.1.2
   NADP + Glycerol ⇌ H+ + NADPH + D-Glyceraldehyde  (cytosol)
   Genes: EGBHEG_00935 or EGBHEG_03285 or EGBHEG_13255
   KEGG R01041; MetaNetX MNXR95711

3. indole-3-ethanol:NADP+ oxidoreductase (rxn01939_c0), EC 1.1.1.2
   NADP + Tryptophol ⇌ H+ + NADPH + Indoleacetaldehyde  (cytosol)
   Genes: EGBHEG_00935 or EGBHEG_03285
   KEGG R02680; MetaNetX MNXR107662

4. 6-Hydroxyhexanoate:NADP+ oxidoreductase (rxn03546_c0), EC 1.1.1.2
   NADP + 6-Hydroxyhexanoate ⇌ H+ + NADPH + 6-Oxohexanoate  (cytosol)
   Genes: EGBHEG_00935 or EGBHEG_03285
   KEGG R05231; MetaNetX MNXR109407